One subsystem of AGORA2 Bifidobacterium breve MCC 1094, a genome-scale metabolic model of Bifidobacterium breve MCC 1094, version 2.01: 38 reactions and 23 genes.

- AMP + ATP <=> 2 ADP in the cytosol. Adenylate Kinase (EC 2.7.4.3), encoded by BBM1094_RS06550. Rhea 12976; KEGG R00127; MetaNetX MNXR95450.
- ATP => 3,5-cyclic AMP(1-) + Diphosphate in the cytosol. Adenylate Cyclase (EC 4.6.1.1), encoded by BBM1094_RS04605 or BBM1094_RS04605. Rhea 15392; KEGG R00089; MetaNetX MNXR95444.
- ADPribose + H2O => AMP + 2 H+ + alpha-D-Ribose 5-phosphate in the cytosol. ADPribose Diphosphatase (EC 3.6.1.13), encoded by BBM1094_RS03255 or BBM1094_RS03280 or BBM1094_RS08125. MetaNetX MNXR95480.
- L-aspartate + GTP + IMP => N6-(1,2-Dicarboxyethyl)-AMP + GDP + 2 H+ + phosphate in the cytosol. Adenylosuccinate Synthase (EC 6.3.4.4), encoded by BBM1094_RS04730. Rhea 15756; KEGG R01135; MetaNetX MNXR95495.
- H2O + adenosine 3,5-bismonophosphate(4-) => AMP + phosphate in the cytosol. 3, 5-Bisphosphate Nucleotidase (EC 3.1.3.7, 3.1.3.97), no gene assigned. Rhea 10043; KEGG R00188; MetaNetX MNXR96321.
- ATP + dGMP <=> ADP + dGDP in the cytosol. Deoxyguanylate Kinase (dGMP:ATP) (EC 2.7.4.12, 2.7.4.13, 2.7.4.8), encoded by BBM1094_RS00600. Rhea 12700; KEGG R02090; MetaNetX MNXR97320.
- H2O + IMP + NAD+ => H+ + NADH + Xanthosine 5-phosphate in the cytosol. IMP Dehydrogenase (EC 1.1.1.205), encoded by BBM1094_RS09040 or BBM1094_RS09310. Rhea 11711; KEGG R01130; MetaNetX MNXR100830.
- ATP + L-glutamine + H2O + Xanthosine 5-phosphate => AMP + L-glutamate + GMP + 2 H+ + Diphosphate in the cytosol. GMP Synthase (EC 6.3.5.2), encoded by BBM1094_RS07665 or BBM1094_RS03180. Rhea 11683; KEGG R01231; MetaNetX MNXR100384.
- ATP + GMP <=> ADP + GDP in the cytosol. Guanylate Kinase (GMP:ATP) (EC 2.7.4.8), encoded by BBM1094_RS00600. Rhea 20783; KEGG R00332; MetaNetX MNXR100144.
- dATP + GMP <=> dADP + GDP in the cytosol. guanylate kinase (GMPdATP) (EC 2.7.4.8), encoded by BBM1094_RS00600. MetaNetX MNXR69139.
- ATP + dAMP(2-) <=> ADP + dADP in the cytosol. ATP:AMP Phosphotransferase Ec:2.7.4.11, encoded by BBM1094_RS06550. MetaNetX MNXR68634.
- GMP + H2O => Guanosine + phosphate in the cytosol. 5-Nucleotidase (GMP) (EC 3.1.3.5), encoded by BBM1094_RS08440. Rhea 27717; KEGG R01227; MetaNetX MNXR100381.
- Guanosine + H2O => Guanine + D-ribose in the cytosol. Guanosine ribohydrolase (EC 3.2.2.1), encoded by BBM1094_RS09685 or BBM1094_RS07625. MetaNetX MNXR69180.
- H2O + Xanthosine 5-phosphate => phosphate + xanthosine in the cytosol. 5-Nucleotidase (XMP) (EC 3.1.3.5), encoded by BBM1094_RS08440. Rhea 28533; KEGG R02719; MetaNetX MNXR102029.
- H2O + xanthosine => D-ribose + Xanthine in the cytosol. Xanthosine hydrolase (EC 3.2.2.8), encoded by BBM1094_RS07625 or BBM1094_RS09685. MetaNetX MNXR70077.
- H2O + Inosine => Hypoxanthine + D-ribose in the cytosol. Inosine hydrolase (EC 3.2.2.8), encoded by BBM1094_RS07625 or BBM1094_RS09685. MetaNetX MNXR69281.
- ATP + GDP <=> ADP + GTP in the cytosol. Nucleoside-Diphosphate Kinase (ATP:GDP) (EC 2.7.4.6), no gene assigned. Rhea 27689; KEGG R00330; MetaNetX MNXR96119.
- ATP + UDP <=> ADP + UTP in the cytosol. Nucleoside-Diphosphate Kinase (ATP:UDP) (EC 2.7.4.6), no gene assigned. Rhea 25101; KEGG R00156; MetaNetX MNXR101935.
- ATP + Ammonium + UTP => ADP + CTP + 2 H+ + phosphate in the cytosol. CTP Synthase (NH3) (EC 6.3.4.2), encoded by BBM1094_RS02530. Rhea 16600; KEGG R00571; MetaNetX MNXR96944.
- CTP + H2O + H+ => Ammonium + UTP in the cytosol. dCTP deaminase (EC 3.5.4.13), encoded by BBM1094_RS03960. MetaNetX MNXR82167.
- Reduced thioredoxin + UTP => dUTP + H2O + Oxidized thioredoxin in the cytosol. ribonucleoside-triphosphate reductase (UTP) (EC 1.17.4.2), encoded by BBM1094_RS09165. KEGG R02023; MetaNetX MNXR104079.
- CTP + Reduced thioredoxin => dCTP + H2O + Oxidized thioredoxin in the cytosol. ribonucleoside-triphosphate reductase (CTP) (EC 1.17.4.2), encoded by BBM1094_RS09165. KEGG R02022; MetaNetX MNXR104076.
- dCTP + H2O + H+ => dUTP + Ammonium in the cytosol. dCTP deaminase (EC 3.5.4.13), encoded by BBM1094_RS03960. Rhea 22683; KEGG R02325; MetaNetX MNXR97201.
- dAMP(2-) + H2O => 2-deoxyadenosine + phosphate in the cytosol. 5-Nucleotidase (dAMP) (EC 3.1.3.5, 3.1.3.89), encoded by BBM1094_RS08440. Rhea 29374; KEGG R02088; MetaNetX MNXR102036.
- AMP + H2O => Adenosine + phosphate in the cytosol. 5-Nucleotidase (AMP) (EC 3.1.3.5), encoded by BBM1094_RS08440. Rhea 29378; KEGG R00183; MetaNetX MNXR102037.
- dGMP + H2O => Deoxyguanosine + phosphate in the cytosol. 5-Nucleotidase (dGMP) (EC 3.1.3.5, 3.1.3.89), encoded by BBM1094_RS08440. Rhea 29382; KEGG R01968; MetaNetX MNXR102038.
- ADP + Reduced thioredoxin => dADP + H2O + Oxidized thioredoxin in the cytosol. Ribonucleoside-Diphosphate Reductase (ADP) (EC 1.17.4.1), encoded by BBM1094_RS04105 and BBM1094_RS04110 and BBM1094_RS04115. KEGG R02017; MetaNetX MNXR104060.
- GDP + Reduced thioredoxin => dGDP + H2O + Oxidized thioredoxin in the cytosol. Ribonucleoside-Diphosphate Reductase (GDP) (EC 1.17.4.1), encoded by BBM1094_RS04115 and BBM1094_RS04105 and BBM1094_RS04110. KEGG R02019; MetaNetX MNXR104062.
- CDP + Reduced thioredoxin => dCDP + H2O + Oxidized thioredoxin in the cytosol. Ribonucleoside-Diphosphate Reductase (CDP) (EC 1.17.4.1), encoded by BBM1094_RS04115 and BBM1094_RS04105 and BBM1094_RS04110. KEGG R02024; MetaNetX MNXR104064.
- Reduced thioredoxin + UDP => dUDP + H2O + Oxidized thioredoxin in the cytosol. Ribonucleoside-Diphosphate Reductase (UDP) (EC 1.17.4.1), encoded by BBM1094_RS04110 and BBM1094_RS04105 and BBM1094_RS04115. KEGG R02018; MetaNetX MNXR104066.
- ATP + Reduced thioredoxin => dATP + H2O + Oxidized thioredoxin in the cytosol. ribonucleoside-triphosphate reductase (ATP) (EC 1.17.4.2), encoded by BBM1094_RS09165. KEGG R02014; MetaNetX MNXR104070.
- GTP + Reduced thioredoxin => dGTP + H2O + Oxidized thioredoxin in the cytosol. ribonucleoside-triphosphate reductase (GTP) (EC 1.17.4.2), encoded by BBM1094_RS09165. KEGG R02020; MetaNetX MNXR104073.
- dGTP + H2O => Deoxyguanosine + triphosphate(5-) in the cytosol. Nucleoside triphosphate tripolyhydrolase (EC 3.1.5.1), encoded by BBM1094_RS00090. MetaNetX MNXR69563.
- AMP + triphosphate(5-) <=> ADP + Diphosphate in the cytosol. adenylate kinase (Inorganic triphosphate) (EC 2.7.4.3), encoded by BBM1094_RS06550. MetaNetX MNXR480.
- dUMP + 5,10-Methylenetetrahydrofolate => 7,8-Dihydrofolate + dTMP in the cytosol. Thymidylate Synthase (EC 2.1.1.45), encoded by BBM1094_RS06840. KEGG R02101; MetaNetX MNXR104889.
- ATP + dTMP => ADP + dTDP in the cytosol. DTMP Kinase (EC 2.7.4.12, 2.7.4.13, 2.7.4.9), encoded by BBM1094_RS05090. Rhea 13520; KEGG R02094; MetaNetX MNXR97804.
- ATP + dTDP <=> ADP + dTTP in the cytosol. Nucleoside-Diphosphate Kinase (ATP:dTDP) (EC 2.7.4.6), no gene assigned. Rhea 27685; KEGG R02093; MetaNetX MNXR101937.
- ATP + UMP => ADP + UDP in the cytosol. uridylate kinase (UMP) (EC 2.7.4.22), no gene assigned.

Genes: BBM1094_RS06550, BBM1094_RS04605, BBM1094_RS03255, BBM1094_RS03280, BBM1094_RS08125, BBM1094_RS04730, BBM1094_RS02530, BBM1094_RS03960, BBM1094_RS00600, BBM1094_RS05090, BBM1094_RS07665, BBM1094_RS03180, BBM1094_RS09685, BBM1094_RS07625, BBM1094_RS09040, BBM1094_RS09310, BBM1094_RS08440, BBM1094_RS00090, BBM1094_RS04105, BBM1094_RS04110, BBM1094_RS04115, BBM1094_RS09165, BBM1094_RS06840

Subsystem: Nucleotide interconversion